One subsystem of Mada85 (Talon-Jost/SynCom), a genome-scale metabolic model of an organism or community that the file does not name: 4 reactions and 3 genes.

- UDP-glucose <-> UDP-galactose in the cytosol. UDPglucose 4-epimerase (EC 5.1.3.2), encoded by gnl_DSMZ_unitig_0_quiver_consensus_771695_770685.
- UTP + D-Galactose 1-phosphate <-> PPi + UDP-galactose in the cytosol. UTP:alpha-D-galactose-1-phosphate uridylyltransferase (EC 2.7.7.64, 2.7.7.10), encoded by gnl_DSMZ_unitig_0_quiver_consensus_422999_424276.
- UDP-N-acetylglucosamine <-> UDP-N-acetyl-D-galactosamine in the cytosol. UDP-N-acetyl-D-glucosamine 4-epimerase (EC 5.1.3.2), encoded by gnl_DSMZ_unitig_0_quiver_consensus_771695_770685 or gnl_DSMZ_unitig_0_quiver_consensus_807045_806146.
- dTDPglucose <-> dTDP-galactose in the cytosol. dTDPglucose 4-epimerase (EC 5.1.3.2), encoded by gnl_DSMZ_unitig_0_quiver_consensus_771695_770685.

Subsystem: D-galactose detoxification